Generated by homology with MetaCyc database (JunGeng/Microbiota-D3): palmitate biosynthesis II (bacteria and plants)
Organism: Phocaeicola plebeius DSM 17135
8 reactions and 3 genes.

1. 3-oxo-dodecanoyl-[acp] synthase;beta-ketododecanoyl-[acp] synthase;decanoyl-[acp]:malonyl-[acyl-carrier protein] C-acyltransferase (decarboxylating), EC 2.3.1.179, 2.3.1.41
   Decanoyl-ACP + Malonyl-acyl-carrierprotein- + H+ → 3-oxododecanoyl-acp + Acyl carrier protein + CO2  (system)
   Genes: BACPLE_RS02010

2. beta-ketodecanoyl-[acp] synthase;octanoyl-[acp]:malonyl-[acyl-carrier protein] C-acyltransferase (decarboxylating);3-oxodecanoyl-[acp] synthase, EC 2.3.1.179, 2.3.1.41
   Malonyl-acyl-carrierprotein- + Octanoyl-ACP + H+ → 3-oxodecanoyl-acp + Acyl carrier protein + CO2  (system)
   Genes: BACPLE_RS02010

3. beta-ketooctanoyl-[acp] synthase;hexanoyl-[acp]:malonyl-[acyl-carrier protein] C-acyltransferase (decarboxylating);3-oxo-octanoyl-[acp] synthase, EC 2.3.1.179, 2.3.1.41
   Hexanoyl-ACP + Malonyl-acyl-carrierprotein- + H+ → 3-oxooctanoyl-acp + Acyl carrier protein + CO2  (system)
   Genes: BACPLE_RS02010

4. crotonyl-[acyl-carrier-protein] reductase (NADH);crotonyl-[acp] reductase, EC 1.3.1.9
   Crotonyl-ACPs + NADH + H+ → Butyryl-ACP + NAD+  (system)
   Genes: BACPLE_RS01785

5. butyryl-[acp]:malonyl-[acyl-carrier protein] C-acyltransferase (decarboxylating);3-oxo-hexanoyl-[acp] synthase;3-oxoacyl-[acyl-carrier-protein] synthase;beta-ketohexanoyl-[acp] synthase, EC 2.3.1.179, 2.3.1.41
   Butyryl-ACP + Malonyl-acyl-carrierprotein- + H+ → 3-Oxohexanoyl-[acp] + Acyl carrier protein + CO2  (system)
   Genes: BACPLE_RS02010

6. 3-oxo-meristoyl-[acp] synthase;a dodecanoyl-[acp]:malonyl-[acyl-carrier protein] C-acyltransferase (decarboxylating);beta-ketomeristoyl-[acp] synthase, EC 2.3.1.179, 2.3.1.41, 2.3.1.85, 2.3.1.86
   Dodecanoyl-ACP + Malonyl-acyl-carrierprotein- + H+ → 3-oxotetradecanoyl-acp + Acyl carrier protein + CO2  (system)
   Genes: BACPLE_RS02010

7. acetoacetyl-[acp] reductase;acetoacyl-[acp] reductase;acetoacetyl-[acyl-carrier-protein]:NADPH+ oxidoreductase;acetoacetyl-[acyl-carrier protein] reductase;3-oxoacyl-[acyl-carrier-protein] reductase, EC 2.3.1.86, 2.3.1.85, 1.1.1.100
   Acetoacetyl-ACP + NADPH + H+ → Beta-3-hydroxybutyryl-ACPs + NADP+  (system)
   Genes: fabG

8. myristoyl-[acyl-carrier protein]:malonyl-[acyl-carrier protein] C-acyltransferase (decarboxylating);beta-ketopalmityl-[acp] synthase;3-oxo-palmitoyl-[acp] synthase, EC 2.3.1.179, 2.3.1.41
   Malonyl-acyl-carrierprotein- + Myristoyl-ACP + H+ → 3-oxohexadecanoyl-acp + Acyl carrier protein + CO2  (system)
   Genes: BACPLE_RS02010

Genes: BACPLE_RS02010, BACPLE_RS01785, fabG